2-Oxocarboxylic acid metabolism - Lactococcus lactis subsp. lactis KF147
KEGG pathway llk01210
Organism: Lactococcus lactis subsp. lactis KF147 (Prokaryotes > Bacteria > Bacilli > Lactococcus)
Projected from a reference pathway through KEGG orthologs, so not all of it need apply to this organism.
Class: Pathway map

[Valine/isoleucine biosynthesis, pyruvate => valine / 2-oxobutanoate => isoleucine (module M00019, complete in this genome)]
Step 1: Pyruvate => (S)-2-Acetolactate. (S)-2-Acetolactate + CO2 <=> 2 Pyruvate (R00226, EC 2.2.1.6). Catalysed by acetolactate synthase I/II/III large subunit: als (LLKF_1208), ilvB (LLKF_1267); acetolactate synthase I/III small subunit: ilvH (LLKF_1268).
Step 2: (S)-2-Acetolactate <=> 3-Hydroxy-3-methyl-2-oxobutanoic acid (R05071, EC 1.1.1.86). Catalysed by ketol-acid reductoisomerase: ilvC (LLKF_1269).
Step 3: 3-Hydroxy-3-methyl-2-oxobutanoic acid => (R)-2,3-Dihydroxy-3-methylbutanoate. (R)-2,3-Dihydroxy-3-methylbutanoate + NADP+ <=> 3-Hydroxy-3-methyl-2-oxobutanoic acid + NADPH + H+ (R04440, EC 1.1.1.86). Catalysed by ketol-acid reductoisomerase: ilvC.
* Alternative to steps 2-3: (S)-2-Acetolactate => (R)-2,3-Dihydroxy-3-methylbutanoate. (R)-2,3-Dihydroxy-3-methylbutanoate + NADP+ <=> (S)-2-Acetolactate + NADPH + H+ (R04439, EC 1.1.1.86). Catalysed by ketol-acid reductoisomerase: ilvC.
Step 4: (R)-2,3-Dihydroxy-3-methylbutanoate => 3-Methyl-2-oxobutanoic acid. (R)-2,3-Dihydroxy-3-methylbutanoate <=> 3-Methyl-2-oxobutanoic acid + H2O (R04441, EC 4.2.1.9). Catalysed by dihydroxy-acid dehydratase: ilvD (LLKF_1266).
Step 5: 3-Methyl-2-oxobutanoic acid <=> L-Valine. L-Valine + 2-Oxoglutarate <=> 3-Methyl-2-oxobutanoic acid + L-Glutamate (R01214, EC 2.6.1.42). Catalysed by branched-chain amino acid aminotransferase: bcaT (LLKF_1354).
Step 6: New starting compound: 2-Oxobutanoate => (S)-2-Aceto-2-hydroxybutanoate. Pyruvate + 2-Oxobutanoate <=> (S)-2-Aceto-2-hydroxybutanoate + CO2 (R08648, EC 2.2.1.6). Catalysed by acetolactate synthase I/II/III large subunit: als, ilvB; acetolactate synthase I/III small subunit: ilvH.
Step 7: (S)-2-Aceto-2-hydroxybutanoate <=> (R)-3-Hydroxy-3-methyl-2-oxopentanoate (R05069, EC 1.1.1.86). Catalysed by ketol-acid reductoisomerase: ilvC.
Step 8: (R)-3-Hydroxy-3-methyl-2-oxopentanoate => (R)-2,3-Dihydroxy-3-methylpentanoate. (R)-2,3-Dihydroxy-3-methylpentanoate + NADP+ <=> (R)-3-Hydroxy-3-methyl-2-oxopentanoate + NADPH + H+ (R05068, EC 1.1.1.86). Catalysed by ketol-acid reductoisomerase: ilvC.
Step 9: (R)-2,3-Dihydroxy-3-methylpentanoate => (S)-3-Methyl-2-oxopentanoic acid. (R)-2,3-Dihydroxy-3-methylpentanoate <=> (S)-3-Methyl-2-oxopentanoic acid + H2O (R05070, EC 4.2.1.9). Catalysed by dihydroxy-acid dehydratase: ilvD.
Step 10: (S)-3-Methyl-2-oxopentanoic acid <=> L-Isoleucine. L-Isoleucine + 2-Oxoglutarate <=> (S)-3-Methyl-2-oxopentanoic acid + L-Glutamate (R02199, EC 2.6.1.42). Catalysed by branched-chain amino acid aminotransferase: bcaT.

[Citrate cycle, first carbon oxidation, oxaloacetate => 2-oxoglutarate (module M00010, complete in this genome)]
Step 1: Oxaloacetate + Acetyl-CoA => Citrate. Citrate + CoA <=> Acetyl-CoA + H2O + Oxaloacetate (R00351, EC 2.3.3.1, 2.3.3.5). Catalysed by citrate synthase: gltA (LLKF_0646).
Step 2: Citrate => Isocitrate. Citrate <=> cis-Aconitate + H2O (R01325, EC 4.2.1.3). Catalysed by aconitate hydratase: citB (LLKF_0647). Then: Isocitrate <=> cis-Aconitate + H2O (R01900, EC 4.2.1.3). Catalysed by aconitate hydratase: citB. Alternatively: Citrate <=> Isocitrate (R01324, EC 4.2.1.3). Catalysed by aconitate hydratase: citB.
Step 3: Isocitrate => 2-Oxoglutarate. Isocitrate + NADP+ <=> Oxalosuccinate + NADPH + H+ (R01899, EC 1.1.1.42). Catalysed by isocitrate dehydrogenase: icd (LLKF_0648). Then: Oxalosuccinate <=> 2-Oxoglutarate + CO2 (R00268, EC 1.1.1.42). Catalysed by isocitrate dehydrogenase: icd. Alternatively: Isocitrate + NADP+ <=> 2-Oxoglutarate + CO2 + NADPH + H+ (R00267, EC 1.1.1.42). Catalysed by isocitrate dehydrogenase: icd.

[Ornithine biosynthesis, glutamate => ornithine (module M00028, complete in this genome)]
Step 1: L-Glutamate => N-Acetyl-L-glutamate. Acetyl-CoA + L-Glutamate <=> CoA + N-Acetyl-L-glutamate (R00259, EC 2.3.1.1). Catalysed by glutamate N-acetyltransferase / amino-acid N-acetyltransferase: argJ (LLKF_0818).
Step 2: N-Acetyl-L-glutamate => N-Acetyl-L-glutamate 5-phosphate. ATP + N-Acetyl-L-glutamate <=> ADP + N-Acetyl-L-glutamate 5-phosphate (R02649, EC 2.7.2.8). Catalysed by acetylglutamate kinase: argB (LLKF_0820).
Step 3: N-Acetyl-L-glutamate 5-phosphate => N-Acetyl-L-glutamate 5-semialdehyde. N-Acetyl-L-glutamate 5-semialdehyde + Orthophosphate + NADP+ <=> N-Acetyl-L-glutamate 5-phosphate + NADPH + H+ (R03443, EC 1.2.1.38). Catalysed by N-acetyl-gamma-glutamyl-phosphate reductase: argC (LLKF_0817).
Step 4: N-Acetyl-L-glutamate 5-semialdehyde => N-Acetylornithine. N-Acetylornithine + 2-Oxoglutarate <=> N-Acetyl-L-glutamate 5-semialdehyde + L-Glutamate (R02283, EC 2.6.1.11). Catalysed by acetylornithine/N-succinyldiaminopimelate aminotransferase: argD (LLKF_0819).
Step 5: N-Acetylornithine => L-Ornithine. N-Acetylornithine + H2O <=> Acetate + L-Ornithine (R00669, EC 3.5.1.16). Catalysed by acetylornithine deacetylase: argE (LLKF_0542). Alternatively: N-Acetylornithine + L-Glutamate <=> L-Ornithine + N-Acetyl-L-glutamate (R02282, EC 2.3.1.35). Catalysed by glutamate N-acetyltransferase / amino-acid N-acetyltransferase: argJ.

[Leucine biosynthesis, 2-oxoisovalerate => 2-oxoisocaproate (module M00432, complete in this genome)]
Step 1: 3-Methyl-2-oxobutanoic acid + Acetyl-CoA => alpha-Isopropylmalate. alpha-Isopropylmalate + CoA <=> Acetyl-CoA + 3-Methyl-2-oxobutanoic acid + H2O (R01213, EC 2.3.3.13). Catalysed by 2-isopropylmalate synthase: leuA (LLKF_1260).
Step 2: alpha-Isopropylmalate => (2R,3S)-3-Isopropylmalate. alpha-Isopropylmalate <=> 2-Isopropylmaleate + H2O (R03968, EC 4.2.1.33). Catalysed by 3-isopropylmalate/(R)-2-methylmalate dehydratase large subunit: leuC (LLKF_1263); 3-isopropylmalate/(R)-2-methylmalate dehydratase small subunit: leuD (LLKF_1264). Then: (2R,3S)-3-Isopropylmalate <=> 2-Isopropylmaleate + H2O (R04001, EC 4.2.1.33). Catalysed by 3-isopropylmalate/(R)-2-methylmalate dehydratase large subunit: leuC; 3-isopropylmalate/(R)-2-methylmalate dehydratase small subunit: leuD.
Step 3: (2R,3S)-3-Isopropylmalate => 4-Methyl-2-oxopentanoate. (2R,3S)-3-Isopropylmalate + NAD+ <=> (2S)-2-Isopropyl-3-oxosuccinate + NADH + H+ (R04426, EC 1.1.1.85). Catalysed by 3-isopropylmalate dehydrogenase: leuB (LLKF_1261). Then: 4-Methyl-2-oxopentanoate + CO2 <=> (2S)-2-Isopropyl-3-oxosuccinate (R01652). Non-enzymatic.

[Pyruvate oxidation, pyruvate => acetyl-CoA (module M00307, complete in this genome)]
Step 1: Pyruvate + Thiamin diphosphate => 2-(alpha-Hydroxyethyl)thiamine diphosphate. Pyruvate + Thiamin diphosphate <=> 2-(alpha-Hydroxyethyl)thiamine diphosphate + CO2 (R00014, EC 1.2.4.1, 2.2.1.6). Catalysed by pyruvate dehydrogenase E1 component subunit alpha: pdhA (LLKF_0038); pyruvate dehydrogenase E1 component subunit beta: pdhB (LLKF_0037); acetolactate synthase I/II/III large subunit: als, ilvB; acetolactate synthase I/III small subunit: ilvH.
Step 2: 2-(alpha-Hydroxyethyl)thiamine diphosphate + Enzyme N6-(lipoyl)lysine <=> [Dihydrolipoyllysine-residue acetyltransferase] S-acetyldihydrolipoyllysine + Thiamin diphosphate (R03270, EC 1.2.4.1). Catalysed by pyruvate dehydrogenase E1 component subunit alpha: pdhA; pyruvate dehydrogenase E1 component subunit beta: pdhB.
Step 3: [Dihydrolipoyllysine-residue acetyltransferase] S-acetyldihydrolipoyllysine => Acetyl-CoA + Enzyme N6-(dihydrolipoyl)lysine. Acetyl-CoA + Enzyme N6-(dihydrolipoyl)lysine <=> CoA + [Dihydrolipoyllysine-residue acetyltransferase] S-acetyldihydrolipoyllysine (R02569, EC 2.3.1.12). Catalysed by pyruvate dehydrogenase E2 component (dihydrolipoyllysine-residue acetyltransferase): pdhC (LLKF_0036).
* Alternative to steps 1-3: Pyruvate => Acetyl-CoA. Pyruvate + CoA + NAD+ <=> Acetyl-CoA + CO2 + NADH + H+ (R00209, EC 1.2.1.104). Catalysed by pyruvate dehydrogenase E1 component subunit alpha: pdhA; pyruvate dehydrogenase E1 component subunit beta: pdhB; dihydrolipoyl dehydrogenase: pdhD (LLKF_0035); pyruvate dehydrogenase E2 component (dihydrolipoyllysine-residue acetyltransferase): pdhC. Alternatively: 2 Reduced ferredoxin + Acetyl-CoA + CO2 + 2 H+ <=> 2 Oxidized ferredoxin + Pyruvate + CoA (R01196, EC 1.2.7.1). Catalysed by pyruvate-ferredoxin/flavodoxin oxidoreductase: nifJ (LLKF_0474). Alternatively: Pyruvate + CoA + Oxidized flavodoxin <=> Acetyl-CoA + CO2 + Reduced flavodoxin (R10866, EC 1.2.8.1). Catalysed by pyruvate-ferredoxin/flavodoxin oxidoreductase: nifJ.
Step 4: Enzyme N6-(dihydrolipoyl)lysine => Enzyme N6-(lipoyl)lysine. Enzyme N6-(dihydrolipoyl)lysine + NAD+ <=> Enzyme N6-(lipoyl)lysine + NADH + H+ (R07618, EC 1.8.1.4). Catalysed by dihydrolipoyl dehydrogenase: pdhD.

[Isoleucine biosynthesis, pyruvate => 2-oxobutanoate (module M00535, partly present)]
Step 1: Pyruvate => (R)-2-Methylmalate. Reaction R07399. No gene is listed for this step.
Step 2: (R)-2-Methylmalate => 2-Methylmaleate. (R)-2-Methylmalate <=> 2-Methylmaleate + H2O (R03896, EC 4.2.1.35). Catalysed by 3-isopropylmalate/(R)-2-methylmalate dehydratase large subunit: leuC; 3-isopropylmalate/(R)-2-methylmalate dehydratase small subunit: leuD.
Step 3: 2-Methylmaleate => D-erythro-3-Methylmalate. 2-Methylmaleate + H2O <=> D-erythro-3-Methylmalate (R03898, EC 4.2.1.35). Catalysed by 3-isopropylmalate/(R)-2-methylmalate dehydratase large subunit: leuC; 3-isopropylmalate/(R)-2-methylmalate dehydratase small subunit: leuD.
Step 4: D-erythro-3-Methylmalate => 2-Oxobutanoate. 2-Oxobutanoate + CO2 + NADH + H+ <=> D-erythro-3-Methylmalate + NAD+ (R00994, EC 1.1.1.85). Catalysed by 3-isopropylmalate dehydrogenase: leuB.

[Further reactions]
* L-Aspartate => 4-Phospho-L-aspartate. ATP + L-Aspartate <=> ADP + 4-Phospho-L-aspartate (R00480, EC 2.7.2.4). Catalysed by aspartate kinase: thrA (LLKF_0760).
* 4-Phospho-L-aspartate => L-Aspartate 4-semialdehyde. L-Aspartate 4-semialdehyde + Orthophosphate + NADP+ <=> 4-Phospho-L-aspartate + NADPH + H+ (R02291, EC 1.2.1.11). Catalysed by aspartate-semialdehyde dehydrogenase: asd (LLKF_1775).
* 2-Oxoglutarate <=> L-Glutamate. L-Alanine + 2-Oxoglutarate <=> Pyruvate + L-Glutamate (R00258, EC 2.6.1.2). Catalysed by alanine-synthesizing transaminase: aspC (LLKF_0153).
* 2-Oxoglutarate => Succinyl-CoA. 2-Oxoglutarate + CoA + NAD+ <=> Succinyl-CoA + CO2 + NADH + H+ (R08549, EC 1.2.1.105). Catalysed by dihydrolipoyl dehydrogenase: pdhD.
* 2-Oxoadipate => Glutaryl-CoA. 2-Oxoadipate + CoA + NAD+ <=> Glutaryl-CoA + CO2 + NADH + H+ (R01933, EC 1.2.1.-). Catalysed by dihydrolipoyl dehydrogenase: pdhD.
* (S)-2-Acetolactate => (R)-Acetoin. (S)-2-Acetolactate <=> (R)-Acetoin + CO2 (R02948, EC 4.1.1.5). Catalysed by acetolactate decarboxylase: aldC (LLKF_1134), aldB (LLKF_1271).
* 3-Methyl-2-oxobutanoic acid => 2-Methylpropanoyl-CoA. 3-Methyl-2-oxobutanoic acid + CoA + NAD+ <=> 2-Methylpropanoyl-CoA + CO2 + NADH + H+ (R01210, EC 1.2.1.25). Catalysed by dihydrolipoyl dehydrogenase: pdhD.
* 2-Oxobutanoate <=> (S)-2-Aminobutanoate. (S)-2-Aminobutanoate + 2-Oxoglutarate <=> 2-Oxobutanoate + L-Glutamate (R10991, EC 2.6.1.42). Catalysed by branched-chain amino acid aminotransferase: bcaT.
* (S)-3-Methyl-2-oxopentanoic acid => (S)-2-Methylbutanoyl-CoA. (S)-3-Methyl-2-oxopentanoic acid + CoA + NAD+ <=> (S)-2-Methylbutanoyl-CoA + CO2 + NADH + H+ (R03171, EC 1.2.1.25). Catalysed by dihydrolipoyl dehydrogenase: pdhD.
* alpha-Isopropylmalate => (2R,3S)-3-Isopropylmalate. (2R,3S)-3-Isopropylmalate <=> alpha-Isopropylmalate (R10170, EC 4.2.1.33). Catalysed by 3-isopropylmalate/(R)-2-methylmalate dehydratase large subunit: leuC; 3-isopropylmalate/(R)-2-methylmalate dehydratase small subunit: leuD.
* (2R,3S)-3-Isopropylmalate => 4-Methyl-2-oxopentanoate. (2R,3S)-3-Isopropylmalate + NAD+ <=> 4-Methyl-2-oxopentanoate + CO2 + NADH + H+ (R10052, EC 1.1.1.85). Catalysed by 3-isopropylmalate dehydrogenase: leuB.
* 4-Methyl-2-oxopentanoate <=> L-Leucine. L-Leucine + 2-Oxoglutarate <=> 4-Methyl-2-oxopentanoate + L-Glutamate (R01090, EC 2.6.1.42). Catalysed by branched-chain amino acid aminotransferase: bcaT.
* 4-Methyl-2-oxopentanoate => 3-Methylbutanoyl-CoA. 4-Methyl-2-oxopentanoate + CoA + NAD+ <=> 3-Methylbutanoyl-CoA + CO2 + NADH + H+ (R01651, EC 1.2.1.25). Catalysed by dihydrolipoyl dehydrogenase: pdhD.
* 2-(2'-Methylthio)ethylmalic acid <=> 3-(2'-Methylthio)ethylmalic acid (R08620, EC 4.2.1.170). Catalysed by 3-isopropylmalate/(R)-2-methylmalate dehydratase large subunit: leuC.
* Links 2-Oxo-5-methylthiopentanoic acid and Homomethionine. 2-Oxo-5-methylthiopentanoic acid + L-Amino acid <=> Homomethionine + 2-Oxo acid (R08622, EC 2.6.1.-). Catalysed by branched-chain amino acid aminotransferase: bcaT.
* 2-(3'-Methylthio)propylmalic acid <=> 3-(3'-Methylthio)propylmalic acid (R08624, EC 4.2.1.170). Catalysed by 3-isopropylmalate/(R)-2-methylmalate dehydratase large subunit: leuC.
* Links 2-Oxo-6-methylthiohexanoic acid and Dihomomethionine. 2-Oxo-6-methylthiohexanoic acid + L-Amino acid <=> Dihomomethionine + 2-Oxo acid (R08626, EC 2.6.1.-). Catalysed by branched-chain amino acid aminotransferase: bcaT.
* 2-(4'-Methylthio)butylmalic acid <=> 3-(4'-Methylthio)butylmalic acid (R08628, EC 4.2.1.170). Catalysed by 3-isopropylmalate/(R)-2-methylmalate dehydratase large subunit: leuC.
* 2-(5'-Methylthio)pentylmalic acid <=> 3-(5'-Methylthio)pentylmalic acid (R08634, EC 4.2.1.170). Catalysed by 3-isopropylmalate/(R)-2-methylmalate dehydratase large subunit: leuC.
* 2-(6'-Methylthio)hexylmalic acid <=> 3-(6'-Methylthio)hexylmalic acid (R08641, EC 4.2.1.170). Catalysed by 3-isopropylmalate/(R)-2-methylmalate dehydratase large subunit: leuC.
* 2-(7'-Methylthio)heptylmalic acid <=> 3-(7'-Methylthio)heptylmalic acid (R08645, EC 4.2.1.170). Catalysed by 3-isopropylmalate/(R)-2-methylmalate dehydratase large subunit: leuC.

[Modules complete in this genome]
* Valine/isoleucine biosynthesis, pyruvate => valine / 2-oxobutanoate => isoleucine (M00019)
* Ornithine biosynthesis, glutamate => ornithine (M00028)
* Citrate cycle, first carbon oxidation, oxaloacetate => 2-oxoglutarate (M00010)
* Leucine biosynthesis, 2-oxoisovalerate => 2-oxoisocaproate (M00432)
* Pyruvate oxidation, pyruvate => acetyl-CoA (M00307)
